Glycolysis / Gluconeogenesis in Levilactobacillus zymae DSM 19395
Subsystem of Lactobacillus zymae DSM 19395 (Tjmoutinho/Lactobacillus), a genome-scale metabolic model of Levilactobacillus zymae DSM 19395. It holds 19 reactions and 28 genes.
The model file names no subsystems; reactions are grouped by the subsystem or pathway that their identifiers have in BiGG, VMH, KEGG or MetaCyc, so a group may be only a fragment of its pathway.

reaction | equation | compartment | EC | gene rule | PMID
ITP:oxaloacetate carboxy-lyase (adding ITP; phosphoenolpyruvate-forming) | Oxaloacetate + ITP <=> CO2 + Phosphoenolpyruvate + IDP | cytosol | 4.1.1.32 | 1423817_._3_._peg_._298 | -
ATP:pyruvate 2-O-phosphotransferase | ATP + Pyruvate <=> ADP + Phosphoenolpyruvate + H+ | cytosol | 2.7.1.40 | 1423817_._3_._peg_._597 | -
2-phospho-D-glycerate hydro-lyase (phosphoenolpyruvate-forming) | 2-Phospho-D-glycerate <=> H2O + Phosphoenolpyruvate | cytosol | 4.2.1.11 | 1423817_._3_._peg_._832 | -
D-Glyceraldehyde-3-phosphate:NAD+ oxidoreductase(phosphorylating) | NAD + Phosphate + Glyceraldehyde3-phosphate <=> NADH + H+ + 1,3-Bisphospho-D-glycerate | cytosol | 1.2.1.12, 1.2.1.59 | 1423817_._3_._peg_._15 or 1423817_._3_._peg_._835 | -
ATP:3-phospho-D-glycerate 1-phosphotransferase | ATP + 3-Phosphoglycerate <=> ADP + 1,3-Bisphospho-D-glycerate | cytosol | 2.7.2.3 | 1423817_._3_._peg_._834 | -
GTP:oxaloacetate carboxy-lyase (adding GTP;phosphoenolpyruvate-forming) | Oxaloacetate + GTP => CO2 + GDP + Phosphoenolpyruvate | cytosol | 4.1.1.32 | 1423817_._3_._peg_._298 | -
(S)-Lactate:NAD+ oxidoreductase | NAD + L-Lactate <=> NADH + Pyruvate + H+ | cytosol | 1.1.1.27 | (1423817_._3_._peg_._1416 or 1423817_._3_._peg_._452 or 1423817_._3_._peg_._921) or (1423817_._3_._peg_._1416 or 1423817_._3_._peg_._452 or 1423817_._3_._peg_._921) | -
pyruvate:thiamin diphosphate acetaldehydetransferase (decarboxylating) | Pyruvate + TPP + H+ => CO2 + 2-Hydroxyethyl-ThPP | cytosol | 1.2.4.1, 2.2.1.6, 4.1.1.1 | 1423817_._3_._peg_._381 or (1423817_._3_._peg_._448 and 1423817_._3_._peg_._449) | -
2-(alpha-Hydroxyethyl)thiamine diphosphate:lipoamide | Lipoamide + 2-Hydroxyethyl-ThPP <=> TPP + S-Acetyldihydrolipoamide | cytosol | 1.2.4.1 | 1423817_._3_._peg_._448 and 1423817_._3_._peg_._449 | -
acetyl-CoA:enzyme N6-(dihydrolipoyl)lysine S-acetyltransferase | Acetyl-CoA + Dihydrolipoamide <=> CoA + S-Acetyldihydrolipoamide | cytosol | 2.3.1.12 | 1423817_._3_._peg_._450 | -
D-glyceraldehyde-3-phosphate aldose-ketose-isomerase | Glyceraldehyde3-phosphate <=> Glycerone-phosphate | cytosol | 5.3.1.1 | 1423817_._3_._peg_._833 | -
D-Glucose-1-phosphate:D-glucose-1-phosphate 6-phosphotransferase | 2 H+ + 2 Glucose-1-phosphate <=> D-Glucose + alpha-D-glucose-1,6-biphosphate | cytosol | 2.7.1.41 | 1423817_._3_._peg_._148 | -
D-glucose 1-epimerase | D-Glucose <=> beta-D-Glucose | cytosol | 5.1.3.3 | 1423817_._3_._peg_._1704 | -
ATP:beta-D-glucose 6-phosphotransferase | ATP + beta-D-Glucose <=> ADP + H+ + beta-D-Glucose 6-phosphate | cytosol | 2.7.1.1, 2.7.1.2 | 1423817_._3_._peg_._271 | -
beta-D-Glucose 6-phosphate ketol-isomerase | beta-D-Glucose 6-phosphate <=> D-fructose-6-phosphate | cytosol | 5.3.1.9 | 1423817_._3_._peg_._1310 | -
alpha-D-Glucose 6-phosphate ketol-isomerase | D-glucose-6-phosphate <=> beta-D-Glucose 6-phosphate | cytosol | 5.1.3.15, 5.3.1.9 | 1423817_._3_._peg_._1310 | -
2-Phospho-D-glycerate 2,3-phosphomutase | 2-Phospho-D-glycerate <=> 3-Phosphoglycerate | cytosol | 5.4.2.1, 5.4.2.11, 5.4.2.12 | 1423817_._3_._peg_._2240 or 1423817_._3_._peg_._2268 | -
Ethanol:NAD+ oxidoreductase | NAD + Ethanol <=> NADH + H+ + Acetaldehyde | cytosol | 1.1.1.1, 1.1.1.71 | (1423817_._3_._peg_._116 or 1423817_._3_._peg_._2424 or 1423817_._3_._peg_._250 or 1423817_._3_._peg_._396 or 1423817_._3_._peg_._642 or 1423817_._3_._peg_._670) or (1423817_._3_._peg_._116 or 1423817_._3_._peg_._2424 or 1423817_._3_._peg_._250 or 1423817_._3_._peg_._396 or 1423817_._3_._peg_._642 or 1423817_._3_._peg_._670) | -
alpha-D-Glucose 1-phosphate 1,6-phosphomutase | Glucose-1-phosphate <=> D-glucose-6-phosphate | cytosol | 5.4.2.2, 5.4.2.5 | 1423817_._3_._peg_._1705 or 1423817_._3_._peg_._1404 | -

Genes: 1423817_._3_._peg_._448, 1423817_._3_._peg_._449, 1423817_._3_._peg_._298, 1423817_._3_._peg_._597, 1423817_._3_._peg_._15, 1423817_._3_._peg_._835, 1423817_._3_._peg_._1310, 1423817_._3_._peg_._1416, 1423817_._3_._peg_._452, 1423817_._3_._peg_._921, 1423817_._3_._peg_._833, 1423817_._3_._peg_._450, 1423817_._3_._peg_._271, 1423817_._3_._peg_._148, 1423817_._3_._peg_._834, 1423817_._3_._peg_._2240, 1423817_._3_._peg_._2268, 1423817_._3_._peg_._116, 1423817_._3_._peg_._2424, 1423817_._3_._peg_._250, 1423817_._3_._peg_._396, 1423817_._3_._peg_._642, 1423817_._3_._peg_._670, 1423817_._3_._peg_._381, 1423817_._3_._peg_._832, 1423817_._3_._peg_._1705, 1423817_._3_._peg_._1404, 1423817_._3_._peg_._1704